One subsystem of AGORA2 Staphylococcus aureus subsp aureus M876, a genome-scale metabolic model of Staphylococcus aureus subsp aureus M876, version 2.01: 7 reactions and 8 genes.

- 1-Pyrroline-5-carboxylate + 2 H2O + NAD+ => L-glutamate + H+ + NADH in the cytosol. 1-pyrroline-5-carboxylate dehydrogenase (EC 1.5.1.12), encoded by SAEG_RS06385. MetaNetX MNXR69619.
- ATP + L-glutamate + Ammonium => ADP + L-glutamine + H+ + phosphate in the cytosol. Glutamine Synthetase (EC 6.3.1.2), encoded by 585158.3.1754_18.peg. Rhea 16172; KEGG R00253; MetaNetX MNXR100024.
- 2 L-glutamate + NADP+ <=> 2-Oxoglutarate + L-glutamine + H+ + NADPH in the cytosol. L-Glutamate:NADP+ oxidoreductase (transaminating) (EC 1.4.1.13), encoded by SAEG_RS08985 and SAEG_RS08980. MetaNetX MNXR31609.
- 2-Oxoglutarate + D-alanine <=> D-Glutamate + Pyruvate in the cytosol. D-alanine transaminase (EC 2.6.1.21), encoded by SAEG_RS15270. MetaNetX MNXR629.
- D-Glutamate <=> L-glutamate in the cytosol. glutamate racemase (EC 5.1.1.3), encoded by 585158.3.1595.peg. MetaNetX MNXR31606.
- 2-Oxoglutarate + L-glutamine + H+ + NADH => 2 L-glutamate + NAD+ in the cytosol. glutamate synthase (NADH2) (EC 1.4.1.13), encoded by 585158.3.210_1.peg or 585158.3.211_2.peg. MetaNetX MNXR31608.
- L-Glutamate 5-semialdehyde + H2O + NAD+ => L-glutamate + 2 H+ + NADH in the cytosol. 1-pyrroline-5-carboxylate dehydrogenase (EC 1.5.1.12), encoded by SAEG_RS06385. MetaNetX MNXR32297.

Subsystem: Glutamate metabolism